# Cardiolipin Biosynthesis CL(i-14:0/a-13:0/a-13:0/a-17:0)[rac] (PW573421)

Organism: Bos taurus
Category: Metabolic
Propagated by homology from PW364036

## Summary
Cardiolipin (CL) is an important component of the inner mitochondrial membrane where it constitutes about 20% of the total lipid composition. It is essential for the optimal function of numerous enzymes that are involved in mitochondrial energy metabolism (Wikipedia). Cardiolipin biosynthesis occurs mainly in the mitochondria, but there also exists an alternative synthesis route for CDP-diacylglycerol that takes place in the endoplasmic reticulum. This second route may supplement this pathway. All membrane-localized enzymes are coloured dark green in the image. First, dihydroxyacetone phosphate (or glycerone phosphate) from glycolysis is used by the cytosolic enzyme glycerol-3-phosphate dehydrogenase [NAD(+)] to synthesize sn-glycerol 3-phosphate. Second, the mitochondrial outer membrane enzyme glycerol-3-phosphate acyltransferase esterifies an acyl-group to the sn-1 position of sn-glycerol 3-phosphate to form 1-acyl-sn-glycerol 3-phosphate (lysophosphatidic acid or LPA). Third, the enzyme 1-acyl-sn-glycerol-3-phosphate acyltransferase converts LPA into phosphatidic acid (PA or 1,2-diacyl-sn-glycerol 3-phosphate) by esterifying an acyl-group to the sn-2 position of the glycerol backbone. PA is then transferred to the inner mitochondrial membrane to continue cardiolipin synthesis. Fourth, magnesium-dependent phosphatidate cytidylyltransferase catalyzes the conversion of PA into CDP-diacylglycerol. Fifth, CDP-diacylglycerol--glycerol-3-phosphate 3-phosphatidyltransferase synthesizes phosphatidylglycerophosphate (PGP). Sixth, phosphatidylglycerophosphatase and protein-tyrosine phosphatase dephosphorylates PGP to form phosphatidylglycerol (PG). Last, cardiolipin synthase catalyzes the synthesis of cardiolipin by transferring a phosphatidyl group from a second CDP-diacylglycerol to PG. It requires a divalent metal cation cofactor.

## Reactions among these elements
1. Dihydroxyacetone phosphate + NADH => Glycerol 3-phosphate + NAD; catalyst: Glycerol-3-phosphate dehydrogenase [NAD(+)], cytoplasmic (GPD1)
2. Isotetradecanoyl-CoA + Glycerol 3-phosphate => Coenzyme A + LysoPA(i-14:0/0:0); catalyst: Glycerol-3-phosphate acyltransferase
3. LysoPA(i-14:0/0:0) + Anteisotridecanoyl-CoA => PA(i-14:0/a-13:0) + Coenzyme A; catalyst: 1-Acyl-sn-glycerol-3-phosphate acyltransferase epsilon
4. Cytidine triphosphate + PA(i-14:0/a-13:0) => Pyrophosphate + CDP-DG(i-14:0/a-13:0); catalyst: Phosphatidate cytidylyltransferase 2
5. CDP-DG(i-14:0/a-13:0) + Glycerol 3-phosphate => PGP(i-14:0/a-13:0) + Cytidine monophosphate; catalyst: CDP-diacylglycerol--glycerol-3-phosphate 3-phosphatidyltransferase, mitochondrial

## Proteins
Glycerol-3-phosphate dehydrogenase [NAD(+)], cytoplasmic (GPD1, Q5EA88); Glycerol-3-phosphate dehydrogenase [NAD(+)], cytoplasmic (GPD1, Q2HJE6); Phosphatidate cytidylyltransferase 2 (CDS2, A0JNC1); CDP-diacylglycerol--glycerol-3-phosphate 3-phosphatidyltransferase, mitochondrial (PGS1, Q2KJ28); Glycerol-3-phosphate acyltransferase; 1-Acyl-sn-glycerol-3-phosphate acyltransferase epsilon; Phosphatidylglycerophosphatase and protein-tyrosine phosphatase 1; Cardiolipin synthase

## Genes in the diagram
GPAM, AGPAT4, PTPMT1, CRLS1

## Metabolites
Anteisotridecanoyl-CoA; CDP-DG(a-13:0/a-17:0); CDP-DG(i-14:0/a-13:0); Coenzyme A; Cytidine monophosphate; Cytidine triphosphate; Dihydroxyacetone phosphate; Glycerol 3-phosphate; Hydrogen Ion; Isotetradecanoyl-CoA; LysoPA(i-14:0/0:0); NAD; NADH; PA(i-14:0/a-13:0); PG(16:0/16:0); PGP(i-14:0/a-13:0); Phosphate; Pyrophosphate; Water